KBase model GCF_000226565.1: Cofactor and Prosthetic Group Biosynthesis
Organism: Brumicola nitratireducens FR1064
5 reactions and 4 genes.
The model file names no subsystems; reactions are grouped by the subsystem or pathway that their identifiers have in BiGG, VMH, KEGG or MetaCyc, so a group may be only a fragment of its pathway.

1. Biotin synthase, EC 2.8.1.6
   S-Adenosyl-L-methionine + S + Dethiobiotin -> L-Methionine + H+ + BIOT + 5'-Deoxyadenosine  (cytosol)
   Genes: GNIT_RS06415

2. 2C-methyl-D-erythritol 2,4 cyclodiphosphate dehydratase
   NADH + H+ + 2-C-methyl-D-erythritol2-4-cyclodiphosphate -> H2O + NAD + 1-Hydroxy-2-methyl-2-butenyl 4-diphosphate  (cytosol)
   Genes: GNIT_RS04865

3. thiazole phosphate synthesis
   ATP + L-Tyrosine + L-Cysteine + 1-deoxy-D-xylulose5-phosphate -> H2O + CO2 + PPi + AMP + L-Alanine + 2 H+ + 4-Methyl-5--2-phosphoethyl-thiazole + 4-Hydroxy-benzylalcohol  (cytosol)
   Genes: GNIT_RS05615 and GNIT_RS15365

4. S-adenosylmethione:2-demethylmenaquinone methyltransferase
   S-Adenosyl-L-methionine + 2-Demethylmenaquinone 8 -> S-Adenosyl-homocysteine + H+ + Menaquinone 8  (cytosol)

5. 4-amino-2-methyl-5-phosphomethylpyrimidine synthetase
   H2O + NAD + AIR -> NADH + 2 Formate + 4 H+ + 4-Amino-5-phosphomethyl-2-methylpyrimidine  (cytosol)